output_orthofinder_from_IAI1 (PaulineGHG/aucomana): UTP and CTP de novo biosynthesis
Organism: an organism or community that the file does not name
3 reactions and 4 genes.

1. cytidylate kinase (RXN-12002)
   ATP + UMP => ADP + UDP  (cytosol)
   Genes: (CP000802_1_0174) or (CP000802_1_1013)

2. multifunctional nucleoside diphosphate kinase and apyrimidinic endonuclease and 3'-phosphodiesterase (UDPKIN-RXN)
   UDP + ATP => UTP + ADP  (cytosol)
   Genes: CP000802_1_2656

3. CTP synthetase (CTPSYN-RXN)
   ATP + L-glutamine + UTP + H2O => 2 H+ + ADP + phosphate + CTP + L-glutamate  (cytosol)
   Genes: CP000802_1_2915

Genes: CP000802_1_2915, CP000802_1_0174, CP000802_1_1013, CP000802_1_2656